One subsystem of Lactobacillus plantarum strain RI-165 (Tjmoutinho/Lactobacillus), a genome-scale metabolic model of Lactiplantibacillus plantarum: 46 reactions and 40 genes.
The model file names no subsystems; reactions are grouped by the subsystem or pathway that their identifiers have in BiGG, VMH, KEGG or MetaCyc, so a group may be only a fragment of its pathway.

- H2O + ATP → ADP + Phosphate + H+ in the cytosol. ATP phosphohydrolase (protein-secreting) (EC 3.6.1.15, 3.6.1.3, 3.6.1.5), encoded by 1590_._357_._peg_._2883 or (1590_._357_._peg_._2079 or 1590_._357_._peg_._2170).
- ATP + APS ⇌ ADP + 3-phosphoadenylylsulfate + H+ in the cytosol. ATP:adenylylsulfate 3'-phosphotransferase (EC 2.7.1.25), encoded by 1590_._357_._peg_._2943.
- H2O + Guanosine 3',5'-bis(diphosphate) → PPi + GDP in the cytosol. guanosine-3',5'-bis(diphosphate) 3'-diphosphohydrolase (EC 3.1.7.2), encoded by 1590_._357_._peg_._182.
- ATP + AMP + H+ ⇌ 2 ADP in the cytosol. ATP:AMP phosphotransferase (EC 2.7.4.3), encoded by 1590_._357_._peg_._346.
- GTP + trdrd → H2O + dGTP + trdox in the cytosol. 2'-Deoxyguanosine 5'-triphosphate:oxydized-thioredoxin 2'-oxidoreductase (EC 1.17.4.2), encoded by 1590_._357_._peg_._2371.
- ATP + dGDP ⇌ ADP + dGTP in the cytosol. ATP:dGDP phosphotransferase (EC 2.7.4.6), encoded by 1590_._357_._peg_._588.
- ATP + Deoxyguanosine ⇌ ADP + H+ + dGMP in the cytosol. ATP:deoxyguanosine 5'-phosphotransferase (EC 2.7.1.113), encoded by ((1590_._357_._peg_._2700 or 1590_._357_._peg_._312) and (1590_._357_._peg_._2700 or 1590_._357_._peg_._312)) or (1590_._357_._peg_._2700 or 1590_._357_._peg_._312).
- ATP + H+ + dGMP ⇌ ADP + dGDP in the cytosol. ATP:(d)GMP phosphotransferase (EC 2.7.4.12, 2.7.4.8), encoded by 1590_._357_._peg_._2475 or 1590_._357_._peg_._2475.
- H2O + Adenosine ⇌ D-Ribose + Adenine in the cytosol. Adenosine ribohydrolase (EC 3.2.2.1, 3.2.2.7, 3.2.2.8), encoded by 1590_._357_._peg_._290.
- H2O + Xanthosine ⇌ D-Ribose + XAN in the cytosol. Xanthosine ribohydrolase (EC 3.2.2.1, 3.2.2.8), encoded by 1590_._357_._peg_._290.
- H2O + Inosine ⇌ D-Ribose + HYXN in the cytosol. Inosine ribohydrolase (EC 3.2.2.1, 3.2.2.2, 3.2.2.8), encoded by 1590_._357_._peg_._290.
- H2O + Guanosine ⇌ D-Ribose + Guanine in the cytosol. Guanosine ribohydrolase (EC 3.2.2.1, 3.2.2.8), encoded by 1590_._357_._peg_._290.
- PRPP + Guanine → PPi + H+ + GMP in the cytosol. GMP:diphosphate 5-phospho-alpha-D-ribosyltransferase (EC 2.4.2.22, 2.4.2.7, 2.4.2.8), encoded by 1590_._357_._peg_._738.
- NADPH + 2 H+ + GMP → NADP + NH3 + IMP in the cytosol. inosine-5'-phosphate:NADP+ oxidoreductase (aminating) (EC 1.6.6.8, 1.7.1.7), encoded by 1590_._357_._peg_._2353.
- GTP + L-Aspartate + IMP → Phosphate + GDP + 2 H+ + Adenylosuccinate in the cytosol. IMP:L-aspartate ligase (GDP-forming) (EC 6.3.4.4), encoded by 1590_._357_._peg_._2354.
- Adenylosuccinate ⇌ AMP + Fumarate in the cytosol. N6-(1,2-dicarboxyethyl)AMP AMP-lyase (fumarate-forming) (EC 4.3.2.2), encoded by 1590_._357_._peg_._2355 or 1590_._357_._peg_._2355.
- SAICAR ⇌ H+ + Fumarate + AICAR in the cytosol. 1-(5'-Phosphoribosyl)-5-amino-4-(N-succinocarboxamide)-imidazole AMP-lyase (EC 4.3.2.2), encoded by 1590_._357_._peg_._2355 or 1590_._357_._peg_._2355.
- 10-Formyltetrahydrofolate + AICAR ⇌ Tetrahydrofolate + FAICAR in the cytosol. 10-Formyltetrahydrofolate:5'-phosphoribosyl-5-amino-4-imidazolecarboxamide formyltransferase (EC 2.1.2.3), encoded by 1590_._357_._peg_._3056 and 1590_._357_._peg_._3056.
- 10-Formyltetrahydrofolate + GAR ⇌ H+ + Tetrahydrofolate + N-Formyl-GAR in the cytosol. 10-Formyltetrahydrofolate:5'-phosphoribosylglycinamide formyltransferase (EC 2.1.2.2), encoded by 1590_._357_._peg_._3055 or 1590_._357_._peg_._3055.
- H2O + ATP + L-Glutamine + N-Formyl-GAR → ADP + Phosphate + L-Glutamate + H+ + 5'-Phosphoribosylformylglycinamidine in the cytosol. 5'-Phosphoribosylformylglycinamide:L-glutamine amido-ligase (ADP-forming) (EC 6.3.5.3), encoded by 1590_._357_._peg_._3050 and 1590_._357_._peg_._3051 and 1590_._357_._peg_._3052.
- ATP + 5'-Phosphoribosylformylglycinamidine ⇌ ADP + Phosphate + H+ + AIR in the cytosol. 2-(Formamido)-N1-(5-phosphoribosyl)acetamidine cyclo-ligase (ADP-forming) (EC 6.3.3.1), encoded by 1590_._357_._peg_._3054 or 1590_._357_._peg_._3054.
- H2O + IMP ⇌ FAICAR in the cytosol. IMP 1,2-hydrolase (decyclizing) (EC 2.1.2.3, 3.5.4.10), encoded by 1590_._357_._peg_._3056 and 1590_._357_._peg_._3056.
- H2O + NAD + IMP ⇌ NADH + H+ + XMP in the cytosol. IMP:NAD+ oxidoreductase (EC 1.1.1.205), encoded by 1590_._357_._peg_._713.
- ATP + H+ + GMP ⇌ ADP + GDP in the cytosol. ATP:GMP phosphotransferase (EC 2.7.4.8), encoded by 1590_._357_._peg_._2475 or 1590_._357_._peg_._2475.
- PRPP + HYXN → PPi + H+ + IMP in the cytosol. IMP:diphosphate phospho-D-ribosyltransferase (EC 2.4.2.8), encoded by 1590_._357_._peg_._738.
- PRPP + XAN → PPi + H+ + XMP in the cytosol. XMP:pyrophosphate phosphoribosyltransferase (EC 2.4.2.22, 2.4.2.8), encoded by 1590_._357_._peg_._738 or 1590_._357_._peg_._903.
- H2O + H+ + Adenine → NH3 + HYXN in the cytosol. Adenine aminohydrolase (EC 3.5.4.2), encoded by 1590_._357_._peg_._3251.
- PRPP + Adenine → PPi + AMP + H+ in the cytosol. AMP:diphosphate phospho-D-ribosyltransferase (EC 2.4.2.7, 2.4.2.8), encoded by 1590_._357_._peg_._2662 or 1590_._357_._peg_._51.
- H2O + L-Glutamine + PRPP → PPi + L-Glutamate + H+ + 5-Phosphoribosylamine in the cytosol. 5-phosphoribosylamine:diphosphate phospho-alpha-D-ribosyltransferase (glutamate-amidating) (EC 2.4.2.14), encoded by 1590_._357_._peg_._3053 or 1590_._357_._peg_._1852.
- ATP + Glycine + 5-Phosphoribosylamine → ADP + Phosphate + H+ + GAR in the cytosol. 5-Phospho-D-ribosylamine:glycine ligase (ADP-forming) (EC 6.3.4.13), encoded by 1590_._357_._peg_._3057.
- ATP + GDP ⇌ ADP + GTP in the cytosol. ATP:GDP phosphotransferase (EC 2.7.4.6), encoded by 1590_._357_._peg_._588.
- ATP + L-Aspartate + 5'-Phosphoribosyl-4-carboxy-5-aminoimidazole → ADP + Phosphate + H+ + SAICAR in the cytosol. 1-(5-Phosphoribosyl)-5-amino-4-carboxyimidazole:L-aspartate ligase (ADP-forming) (EC 6.3.2.6), encoded by 1590_._357_._peg_._3049 or 1590_._357_._peg_._3054.
- ATP + IDP ⇌ ADP + ITP in the cytosol. ATP:IDP phosphotransferase (EC 2.7.4.6), encoded by 1590_._357_._peg_._588.
- H2O + ADPribose → AMP + 2 H+ + ribose-5-phosphate in the cytosol. ADPribose ribophosphohydrolase (EC 3.6.1.-, 3.6.1.13, 3.6.1.21), encoded by 1590_._357_._peg_._2311.
- ATP + Deoxyadenosine ⇌ ADP + H+ + dAMP in the cytosol. ATP:deoxyadenosine 5'-phosphotransferase (EC 2.7.1.76), encoded by (1590_._357_._peg_._2700 or 1590_._357_._peg_._312) and (1590_._357_._peg_._2700 or 1590_._357_._peg_._312).
- ATP + H+ + dAMP ⇌ ADP + dADP in the cytosol. ATP:dAMP phosphotransferase (EC 2.7.4.11, 2.7.4.3), encoded by 1590_._357_._peg_._346.
- ATP + dADP ⇌ ADP + dATP in the cytosol. ATP:dADP phosphotransferase (EC 2.7.4.6), encoded by 1590_._357_._peg_._588.
- ADP + trdrd → H2O + dADP + trdox in the cytosol. 2'-Deoxyadenosine 5'-diphosphate:oxidized-thioredoxin 2'-oxidoreductase (EC 1.17.4.1), encoded by 1590_._357_._peg_._2254 and 1590_._357_._peg_._2255 and 1590_._357_._peg_._2818.
- ATP + GTP ⇌ AMP + 2 H+ + Guanosine 5'-triphosphate,3'-diphosphate in the cytosol. ATP:GTP 3'-diphosphotransferase (EC 2.7.6.5), encoded by 1590_._357_._peg_._182 or (1590_._357_._peg_._2906 or 1590_._357_._peg_._631).
- H2O + 2',3'-Cyclic AMP → H+ + 3'-AMP in the cytosol. 2',3'-Cyclic AMP 3'-nucleotidohydrolase (EC 3.1.4.16), encoded by 1590_._357_._peg_._1409.
- H2O + 2',3'-Cyclic GMP → H+ + Gp in the cytosol. 2',3'-Cyclic GMP 3'-nucleotidohydrolase (EC 3.1.4.16), encoded by 1590_._357_._peg_._1409.
- ATP + Adenosine ⇌ ADP + AMP + H+ in the cytosol. ATP:adenosine 5'-phosphotransferase (EC 2.7.1.20, 2.7.1.74), encoded by 1590_._357_._peg_._1159.
- GDP + trdrd → H2O + dGDP + trdox in the cytosol. 2'-Deoxyguanosine 5'-diphosphate:oxidized-thioredoxin 2'-oxidoreductase (EC 1.17.4.1), encoded by 1590_._357_._peg_._2254 and 1590_._357_._peg_._2255 and 1590_._357_._peg_._2818.
- H2O + 5-Hydroxyisourate → H+ + 5-Hydroxy-2-oxo-4-ureido-2,5-dihydro-1H-imidazole-5-carboxylate in the cytosol. 5-Hydroxyisourate amidohydrolase (EC 3.5.2.17), encoded by 1590_._357_._peg_._2842.
- 5-Hydroxy-2-oxo-4-ureido-2,5-dihydro-1H-imidazole-5-carboxylate → CO2 + (R)-Allantoin in the cytosol. rxn04457, no gene assigned.
- ATP + trdrd → H2O + dATP + trdox in the cytosol. 2'-Deoxyadenosine 5'-triphosphate:oxydized-thioredoxin 2'-oxidoreductase (EC 1.17.4.2), encoded by 1590_._357_._peg_._2371.

Genes: 1590_._357_._peg_._738, 1590_._357_._peg_._2883, 1590_._357_._peg_._2079, 1590_._357_._peg_._2170, 1590_._357_._peg_._2355, 1590_._357_._peg_._2943, 1590_._357_._peg_._182, 1590_._357_._peg_._2353, 1590_._357_._peg_._346, 1590_._357_._peg_._3251, 1590_._357_._peg_._2371, 1590_._357_._peg_._2700, 1590_._357_._peg_._312, 1590_._357_._peg_._290, 1590_._357_._peg_._2662, 1590_._357_._peg_._51, 1590_._357_._peg_._3053, 1590_._357_._peg_._1852, 1590_._357_._peg_._588, 1590_._357_._peg_._2354, 1590_._357_._peg_._2475, 1590_._357_._peg_._3049, 1590_._357_._peg_._3054, 1590_._357_._peg_._903, 1590_._357_._peg_._3056, 1590_._357_._peg_._2311, 1590_._357_._peg_._3057, 1590_._357_._peg_._2254, 1590_._357_._peg_._2255, 1590_._357_._peg_._2818, 1590_._357_._peg_._2906, 1590_._357_._peg_._631, 1590_._357_._peg_._1409, 1590_._357_._peg_._713, 1590_._357_._peg_._3050, 1590_._357_._peg_._3051, 1590_._357_._peg_._3052, 1590_._357_._peg_._1159, 1590_._357_._peg_._2842, 1590_._357_._peg_._3055

Subsystem: Purine metabolism